Pathway: ATP-dependent chromatin remodeling - Cryptococcus deneoformans B-3501A
KEGG pathway cnb03082
Organism: Cryptococcus deneoformans B-3501A (Eukaryotes > Fungi > Basidiomycetes > Tremellomycetes)
Genes are placed on KEGG's reference pathway by orthology. The organism may not use every step.
Class: Genetic Information Processing > Chromosome

Genes
  CNBL2000: hypothetical protein [K11654; EC 5.6.2.-]
  CNBJ3250: hypothetical protein [K11655]
  CNBM1070: hypothetical protein [K02326; EC 2.7.7.7]
  CNBG1970: hypothetical protein [K10752]
  CNBD2060: hypothetical protein [K11643; EC 5.6.2.-]
  CNBI3250: hypothetical protein [K06067; EC 3.5.1.98]
  CNBC5170: hypothetical protein [K06067; EC 3.5.1.98]
  CNBF1870: hypothetical protein [K06067; EC 3.5.1.98]
  CNBI1560: hypothetical protein [K06067; EC 3.5.1.98]
  CNBA6990: hypothetical protein [K11648]
  CNBE4010: hypothetical protein [K11649]
  CNBG1860: hypothetical protein [K11650]
  CNBC5020: hypothetical protein [K11723]
  CNBD0390: hypothetical protein [K11665; EC 5.6.2.-]
  CNBA2440: hypothetical protein [K11667]
  CNBD5130: hypothetical protein [K05610; EC 3.4.19.12]
  CNBA0960: hypothetical protein [K04499; EC 5.6.2.4]
  CNBA6650: hypothetical protein [K11338; EC 5.6.2.3]
  CNBK1710: hypothetical protein [K11672]
  CNBB3500: hypothetical protein [K11673]
  CNBL1760: hypothetical protein [K11676]
  CNBI2250: hypothetical protein [K11661; EC 5.6.2.-]
  CNBE5140: hypothetical protein [K11324]
  CNBH3860: hypothetical protein [K11341]
  CNBB5150: hypothetical protein [K11251]
  CNBI2690: hypothetical protein [K11251]
  CNBJ2630: hypothetical protein [K11662]
  CNBG4270: hypothetical protein [K11663]
  CNBA5920: hypothetical protein [K08874]
  CNBF2740: hypothetical protein [K11339]
  CNBH3290: hypothetical protein [K11321]
  CNBK2140: hypothetical protein [K11319]
  CNBN0910: hypothetical protein [K11322]
  CNBB2530: hypothetical protein [K11304; EC 2.3.1.48]
